626940.0 (lanl/friendlyNets): Histidine metabolism
Organism: Phascolarctobacterium succinatutens
10 reactions and 11 genes.
The model file names no subsystems; reactions are grouped by the subsystem or pathway that their identifiers have in BiGG, VMH, KEGG or MetaCyc, so a group may be only a fragment of its pathway.

- 2-Oxoglutarate + L-histidinol-phosphate ⇌ imidazole acetol-phosphate + L-Glutamate in the cytosol. 5-Amino-2-oxopentanoate:2-oxoglutarate aminotransferase (EC 2.6.1.9), encoded by UQT42758.1 or UQT41871.1.
- ATP + PRPP → Phosphoribosyl-ATP + PPi + H+ in the cytosol. 1-(5-phospho-D-ribosyl)-ATP:diphosphate phospho-alpha-D-ribosyl-transferase (EC 2.4.2.17), encoded by UQT41874.1 or UQT41873.1.
- H2O + Phosphoribosyl-ATP → PPi + 2 H+ + Phosphoribosyl-AMP in the cytosol. Phosphoribosyl-ATP pyrophosphohydrolase (EC 3.6.1.31), encoded by UQT41866.1.
- Phosphoribosyl-AMP + H2O ⇌ phosphoribosylformiminoaicar-phosphate in the cytosol. 1-(5-phospho-D-ribosyl)-AMP 1,6-hydrolase (EC 3.5.4.19), encoded by UQT41866.1.
- H+ + phosphoribosylformiminoaicar-phosphate ⇌ phosphoribulosylformimino-AICAR-phosphate in the cytosol. N-(5'-Phospho-D-ribosylformimino)-5-amino-1- (5''-phospho-D-ribosyl)-4-imidazolecarboxamide ketol-isomerase (EC 5.3.1.16), encoded by UQT41868.1.
- L-Glutamine + phosphoribulosylformimino-AICAR-phosphate → D-erythro-imidazol-glycerol-phosphate + AICAR + L-Glutamate + 2 H+ in the cytosol. Imidazole-glycerol-3-phosphate synthase (EC 2.4.2.-, 4.1.3.-, 4.3.2.10), encoded by UQT41867.1 or UQT41869.1.
- D-erythro-imidazol-glycerol-phosphate → H2O + imidazole acetol-phosphate in the cytosol. D-erythro-1-(Imidazol-4-yl)glycerol 3-phosphate hydro-lyase (EC 4.2.1.19), encoded by UQT41870.1.
- H2O + L-histidinol-phosphate → L-Histidinol + Phosphate in the cytosol. L-Histidinol-phosphate phosphohydrolase (EC 3.1.3.15), encoded by UQT42095.1.
- NAD + L-Histidinol ⇌ L-Histidinal + NADH + H+ in the cytosol. L-Histidinol:NAD+ oxidoreductase (EC 1.1.1.23), encoded by UQT41872.1.
- H2O + NAD + L-Histidinal → L-Histidine + NADH + 2 H+ in the cytosol. L-Histidinal:NAD+ oxidoreductase (EC 1.1.1.23), encoded by UQT41872.1.

Genes: UQT42758.1, UQT41871.1, UQT41874.1, UQT41873.1, UQT42095.1, UQT41872.1, UQT41866.1, UQT41868.1, UQT41867.1, UQT41869.1, UQT41870.1